One subsystem of Eubacterium rectale ERR1022318 (petemeng/metagenomics-best-practices), a genome-scale metabolic model of an organism or community that the file does not name: 3 reactions and 3 genes.
The model file names no subsystems; reactions are grouped by the subsystem or pathway that their identifiers have in BiGG, VMH, KEGG or MetaCyc, so a group may be only a fragment of its pathway.

1. 2 dehydropantoate 2 reductase, EC 1.1.1.169
   2-Dehydropantoate + proton + Nicotinamide adenine dinucleotide phosphate - reduced <-> Nicotinamide adenine dinucleotide phosphate + (R)-Pantoate  (cytosol)
   Genes: ERR1022318.contigs.RAST.CDS.2921
   MetaNetX MNXR1788

2. Phosphopantetheine Adenylyltransferase (Ec 2.7.7.3)
   ATP + proton + Pantetheine 4-phosphate -> Dephospho-CoA + Diphosphate  (cytosol)
   Genes: ERR1022318.contigs.RAST.CDS.809
   MetaNetX MNXR4514

3. (R)-4-Phosphopantothenate:L-Cysteine Ligase Ec:6.3.2.5
   D-4-Phosphopantothenate + CTP + L-cysteine -> N-((R)-4-Phosphopantothenoyl)-L-cysteine + CMP + proton + Diphosphate  (cytosol)
   Genes: ERR1022318.contigs.RAST.CDS.2257
   MetaNetX MNXR4400

Subsystem: COA SYNTHESIS